# Metabolic pathways - Rhodococcus sp. AH-ZY2 (part 3 of 9)
KEGG pathway rhoy01100
Organism: Rhodococcus sp. AH-ZY2 (Prokaryotes > Bacteria > Actinomycetota > Rhodococcus)
The steps and any description are KEGG's general ones. This genome's genes are matched to them by orthology.

[Benzoate degradation, benzoate => catechol / methylbenzoate => methylcatechol (module M00551, complete in this genome)]
(7) New starting compound: m-Methylbenzoate <=> 1,6-Dihydroxy-5-methylcyclohexa-2,4-dienecarboxylate. m-Methylbenzoate + NADH + Oxygen + H+ <=> 1,6-Dihydroxy-5-methylcyclohexa-2,4-dienecarboxylate + NAD+ (R05665, EC 1.14.12.-). Catalysed by benzoate/toluate 1,2-dioxygenase subunit alpha: benA; benzoate/toluate 1,2-dioxygenase subunit beta: benB; benzoate/toluate 1,2-dioxygenase reductase component: benC.
(8) 1,6-Dihydroxy-5-methylcyclohexa-2,4-dienecarboxylate <=> 2,3-Dihydroxytoluene. 1,6-Dihydroxy-5-methylcyclohexa-2,4-dienecarboxylate + NAD+ <=> 2,3-Dihydroxytoluene + CO2 + NADH + H+ (R05309, EC 1.3.1.-). Catalysed by dihydroxycyclohexadiene carboxylate dehydrogenase: QNA09_21535.

[Siroheme biosynthesis, glutamyl-tRNA => siroheme (module M00846, complete in this genome)]
(1) L-Glutamyl-tRNA(Glu) <=> (S)-4-Amino-5-oxopentanoate. Reaction R04109 (QNA09_16910), as in step 1 of module M00926.
(2) (S)-4-Amino-5-oxopentanoate <=> 5-Aminolevulinate. Reaction R02272 (QNA09_05055, hemL), as in step 2 of module M00926.
(3) 5-Aminolevulinate <=> Porphobilinogen. Reaction R00036 (hemB), as in step 3 of module M00926.
(4) Porphobilinogen <=> Hydroxymethylbilane. Reaction R00084 (hemC), as in step 4 of module M00926.
(5) Hydroxymethylbilane <=> Uroporphyrinogen III. Reaction R03165 (QNA09_14610, QNA09_16900), as in step 5 of module M00926.
(6) Uroporphyrinogen III <=> Precorrin 2. 2 S-Adenosyl-L-methionine + Uroporphyrinogen III <=> 2 S-Adenosyl-L-homocysteine + Precorrin 2 (R03194, EC 2.1.1.107). Catalysed by uroporphyrin-III C-methyltransferase / precorrin-2 dehydrogenase / sirohydrochlorin ferrochelatase: cobA (QNA09_09130); uroporphyrinogen III methyltransferase / synthase: QNA09_16900.
(7) Precorrin 2 <=> Sirohydrochlorin. Precorrin 2 + NAD+ <=> Sirohydrochlorin + NADH + H+ (R03947, EC 1.3.1.76). Catalysed by uroporphyrin-III C-methyltransferase / precorrin-2 dehydrogenase / sirohydrochlorin ferrochelatase: cobA.
(8) Sirohydrochlorin <=> Siroheme. Siroheme + 2 H+ <=> Fe2+ + Sirohydrochlorin (R02864, EC 4.99.1.4). Catalysed by uroporphyrin-III C-methyltransferase / precorrin-2 dehydrogenase / sirohydrochlorin ferrochelatase: cobA.

[Shikimate pathway, phosphoenolpyruvate + erythrose-4P => chorismate (module M00022, complete in this genome)]
(1) Phosphoenolpyruvate + D-Erythrose 4-phosphate <=> 2-Dehydro-3-deoxy-D-arabino-heptonate 7-phosphate. Phosphoenolpyruvate + D-Erythrose 4-phosphate + H2O <=> 2-Dehydro-3-deoxy-D-arabino-heptonate 7-phosphate + Orthophosphate (R01826, EC 2.5.1.54). Catalysed by 3-deoxy-7-phosphoheptulonate synthase: QNA09_03725, QNA09_13150.
(2) 2-Dehydro-3-deoxy-D-arabino-heptonate 7-phosphate <=> 3-Dehydroquinate. 2-Dehydro-3-deoxy-D-arabino-heptonate 7-phosphate <=> 3-Dehydroquinate + Orthophosphate (R03083, EC 4.2.3.4). Catalysed by 3-dehydroquinate synthase: aroB (QNA09_10565).
(3) 3-Dehydroquinate <=> 3-Dehydroshikimate. 3-Dehydroquinate <=> 3-Dehydroshikimate + H2O (R03084, EC 4.2.1.10). Catalysed by 3-dehydroquinate dehydratase II: aroQ (QNA09_22190).
(4) 3-Dehydroshikimate <=> Shikimate. Shikimate + NADP+ <=> 3-Dehydroshikimate + NADPH + H+ (R02413, EC 1.1.1.25). Catalysed by shikimate dehydrogenase: QNA09_07500.
(5) Shikimate <=> Shikimate 3-phosphate. ATP + Shikimate <=> ADP + Shikimate 3-phosphate (R02412, EC 2.7.1.71). Catalysed by shikimate kinase: QNA09_10560.
(6) Shikimate 3-phosphate <=> 5-O-(1-Carboxyvinyl)-3-phosphoshikimate. Phosphoenolpyruvate + Shikimate 3-phosphate <=> Orthophosphate + 5-O-(1-Carboxyvinyl)-3-phosphoshikimate (R03460, EC 2.5.1.19). Catalysed by 3-phosphoshikimate 1-carboxyvinyltransferase: aroA (QNA09_14730).
(7) 5-O-(1-Carboxyvinyl)-3-phosphoshikimate <=> Chorismate. 5-O-(1-Carboxyvinyl)-3-phosphoshikimate <=> Chorismate + Orthophosphate (R01714, EC 4.2.3.5). Catalysed by chorismate synthase: aroC (QNA09_10555).

[Pyrimidine deoxyribonucleotide biosynthesis, UDP => dTTP (module M00938, complete in this genome)]
(1) UDP <=> dUDP. Reaction R02018 (nrdE, QNA09_17925, nrdF, QNA09_23745), as in step 7 of module M00053.
(2) dUDP <=> dUTP. Reaction R02331 (ndk), as in step 8 of module M00053.
(3) dUTP <=> dUMP. dUTP + H2O <=> dUMP + Diphosphate (R02100, EC 3.6.1.23). Catalysed by dUTP diphosphatase: dut (QNA09_09790).
(4) dUMP <=> dTMP. dUMP + 5,10-Methylenetetrahydrofolate <=> Dihydrofolate + dTMP (R02101, EC 2.1.1.45). Catalysed by thymidylate synthase: QNA09_04410, QNA09_27925. Alternatively: 5,10-Methylenetetrahydrofolate + dUMP + NADPH + H+ <=> Tetrahydrofolate + dTMP + NADP+ (R06613, EC 2.1.1.148). Catalysed by thymidylate synthase (FAD): thyX (QNA09_09350).
(5) dTMP <=> dTDP. ATP + dTMP <=> ADP + dTDP (R02094, EC 2.7.4.9). Catalysed by dTMP kinase: QNA09_14805.
(6) dTDP <=> dTTP. ATP + dTDP <=> ADP + dTTP (R02093, EC 2.7.4.6). Catalysed by nucleoside-diphosphate kinase: ndk.

[UDP-MurNAc biosynthesis, Fru-6P => UDP-MurNAc (module M00995, complete in this genome)]
(1) D-Fructose 6-phosphate <=> D-Glucosamine 6-phosphate. L-Glutamine + D-Fructose 6-phosphate <=> L-Glutamate + D-Glucosamine 6-phosphate (R00768, EC 2.6.1.16). Catalysed by glutamine---fructose-6-phosphate transaminase (isomerizing): glmS (QNA09_15575).
(2) D-Glucosamine 6-phosphate <=> alpha-D-Glucosamine 1-phosphate. alpha-D-Glucosamine 1-phosphate <=> D-Glucosamine 6-phosphate (R02060, EC 5.4.2.10). Catalysed by phosphoglucosamine mutase: glmM (QNA09_15595).
(3) alpha-D-Glucosamine 1-phosphate <=> N-Acetyl-alpha-D-glucosamine 1-phosphate. Acetyl-CoA + alpha-D-Glucosamine 1-phosphate <=> CoA + N-Acetyl-alpha-D-glucosamine 1-phosphate (R05332, EC 2.3.1.157). Catalysed by bifunctional UDP-N-acetylglucosamine pyrophosphorylase / glucosamine-1-phosphate N-acetyltransferase: glmU (QNA09_05015).
(4) N-Acetyl-alpha-D-glucosamine 1-phosphate <=> UDP-N-acetyl-alpha-D-glucosamine. UTP + N-Acetyl-alpha-D-glucosamine 1-phosphate <=> Diphosphate + UDP-N-acetyl-alpha-D-glucosamine (R00416, EC 2.7.7.23). Catalysed by bifunctional UDP-N-acetylglucosamine pyrophosphorylase / glucosamine-1-phosphate N-acetyltransferase: glmU.
(5) UDP-N-acetyl-alpha-D-glucosamine <=> UDP-N-acetyl-3-(1-carboxyvinyl)-D-glucosamine. Phosphoenolpyruvate + UDP-N-acetyl-alpha-D-glucosamine <=> UDP-N-acetyl-3-(1-carboxyvinyl)-D-glucosamine + Orthophosphate (R00660, EC 2.5.1.7). Catalysed by UDP-N-acetylglucosamine 1-carboxyvinyltransferase: murA (QNA09_07745).
(6) UDP-N-acetyl-3-(1-carboxyvinyl)-D-glucosamine <=> UDP-N-acetylmuramate. UDP-N-acetylmuramate + NAD+ <=> UDP-N-acetyl-3-(1-carboxyvinyl)-D-glucosamine + NADH + H+ (R03191, EC 1.3.1.98). Catalysed by UDP-N-acetylmuramate dehydrogenase: QNA09_17110. Alternatively: UDP-N-acetylmuramate + NADP+ <=> UDP-N-acetyl-3-(1-carboxyvinyl)-D-glucosamine + NADPH + H+ (R03192, EC 1.3.1.98). Catalysed by UDP-N-acetylmuramate dehydrogenase: QNA09_17110.

[NAD biosynthesis, aspartate => quinolinate => NAD (module M00115, complete in this genome)]
(1) L-Aspartate <=> Iminoaspartate. L-Aspartate + Oxygen <=> Iminoaspartate + Hydrogen peroxide (R00481, EC 1.4.3.16). Catalysed by L-aspartate oxidase: QNA09_12700.
(2) Iminoaspartate <=> Quinolinate. Quinolinate + 2 H2O + Orthophosphate <=> Iminoaspartate + Glycerone phosphate (R04292, EC 2.5.1.72). Catalysed by quinolinate synthase: nadA (QNA09_12705).
(3) Quinolinate <=> Nicotinate D-ribonucleotide. Nicotinate D-ribonucleotide + Diphosphate + CO2 <=> Quinolinate + 5-Phospho-alpha-D-ribose 1-diphosphate (R03348, EC 2.4.2.19). Catalysed by nicotinate-nucleotide pyrophosphorylase (carboxylating): nadC (QNA09_12695).
(4) Nicotinate D-ribonucleotide <=> Deamino-NAD+. ATP + Nicotinate D-ribonucleotide <=> Diphosphate + Deamino-NAD+ (R03005, EC 2.7.7.18). Catalysed by nicotinate-nucleotide adenylyltransferase: nadD (QNA09_13875).
(5) Deamino-NAD+ <=> NAD+. ATP + Deamino-NAD+ + Ammonia <=> AMP + Diphosphate + NAD+ (R00189, EC 6.3.1.5). Catalysed by NAD+ synthase: nadE (QNA09_14290). Alternatively: ATP + Deamino-NAD+ + L-Glutamine + H2O <=> AMP + Diphosphate + NAD+ + L-Glutamate (R00257, EC 6.3.5.1). Catalysed by NAD+ synthase (glutamine-hydrolysing): QNA09_03005.

[Lycopene biosynthesis, geranylgeranyl-PP => lycopene (module M00097, complete in this genome)]
(1) Geranylgeranyl diphosphate <=> Prephytoene diphosphate. 2 Geranylgeranyl diphosphate <=> Diphosphate + Prephytoene diphosphate (R02065, EC 2.5.1.32). Catalysed by 15-cis-phytoene synthase: QNA09_13135.
(2) Prephytoene diphosphate <=> 15-cis-Phytoene. Prephytoene diphosphate <=> Diphosphate + 15-cis-Phytoene (R04218, EC 2.5.1.32). Catalysed by 15-cis-phytoene synthase: QNA09_13135.
(3) 15-cis-Phytoene <=> 15,9'-dicis-Phytofluene. Reaction R09653. No gene is listed for this step.
(4) 15,9'-dicis-Phytofluene <=> 9,15,9'-tricis-zeta-Carotene. Reaction R09654. No gene is listed for this step.
(5) 9,15,9'-tricis-zeta-Carotene <=> 9,9'-dicis-zeta-Carotene. Reaction R09655. No gene is listed for this step.
(6) 9,9'-dicis-zeta-Carotene <=> 7,9,9'-tricis-Neurosporene. Reaction R09656. No gene is listed for this step.
(7) 7,9,9'-tricis-Neurosporene <=> 7,9,7',9'-tetracis-Lycopene. Reaction R09658. No gene is listed for this step.
(8) 7,9,7',9'-tetracis-Lycopene <=> Lycopene. Reaction R07512. No gene is listed for this step.
(9) From the product of step 2: 15-cis-Phytoene <=> all-trans-Phytofluene. 15-cis-Phytoene + Acceptor <=> all-trans-Phytofluene + Reduced acceptor (R09692, EC 1.3.99.28, 1.3.99.29, 1.3.99.31). Catalysed by phytoene desaturase: crtI (QNA09_13125).
(10) all-trans-Phytofluene <=> all-trans-zeta-Carotene. all-trans-Phytofluene + Acceptor <=> all-trans-zeta-Carotene + Reduced acceptor (R04787, EC 1.3.99.28, 1.3.99.29, 1.3.99.31). Catalysed by phytoene desaturase: crtI.
(11) all-trans-zeta-Carotene <=> all-trans-Neurosporene. all-trans-zeta-Carotene + Reduced acceptor + Oxygen <=> all-trans-Neurosporene + 2 H2O + Acceptor (R04798, EC 1.3.99.26, 1.3.99.28, 1.3.99.31). Catalysed by phytoene desaturase: crtI.
(12) all-trans-Neurosporene <=> Lycopene. all-trans-Neurosporene + Reduced acceptor + Oxygen <=> Lycopene + Acceptor + 2 H2O (R04800, EC 1.3.99.26, 1.3.99.31). Catalysed by phytoene desaturase: crtI.

[Adenine ribonucleotide degradation, AMP => Urate (module M00958, complete in this genome)]
(1) AMP <=> IMP. Reaction R00181. No gene is listed for this step.
(2) IMP <=> Inosine. IMP + H2O <=> Inosine + Orthophosphate (R01126, EC 3.1.3.5). Catalysed by 5'-nucleotidase: QNA09_25750; 5'-nucleotidase: QNA09_17855; 5'/3'-nucleotidase: QNA09_17285.
(3) From the substrate of step 1: AMP <=> Adenosine. AMP + H2O <=> Adenosine + Orthophosphate (R00183, EC 3.1.3.5). Catalysed by 5'-nucleotidase: QNA09_25750; 5'-nucleotidase: QNA09_17855; 5'/3'-nucleotidase: QNA09_17285.
(4) Adenosine <=> Inosine. Adenosine + H2O <=> Inosine + Ammonia (R01560, EC 3.5.4.4). Catalysed by adenosine deaminase: QNA09_15235; purine-nucleoside/S-methyl-5'-thioadenosine phosphorylase / adenosine deaminase: pgeF (QNA09_13010).
(5) Inosine <=> Hypoxanthine. Inosine + Orthophosphate <=> Hypoxanthine + alpha-D-Ribose 1-phosphate (R01863, EC 2.4.2.1). Catalysed by purine-nucleoside phosphorylase: QNA09_15155; purine-nucleoside/S-methyl-5'-thioadenosine phosphorylase / adenosine deaminase: pgeF.
(6) Hypoxanthine <=> Xanthine. Hypoxanthine + NAD+ + H2O <=> Xanthine + NADH + H+ (R01768, EC 1.17.1.4). Catalysed by xanthine dehydrogenase YagR molybdenum-binding subunit: QNA09_14250; xanthine dehydrogenase YagS FAD-binding subunit: QNA09_14255; xanthine dehydrogenase YagT iron-sulfur-binding subunit: QNA09_14260.
(7) Xanthine <=> Urate. Xanthine + NAD+ + H2O <=> Urate + NADH + H+ (R02103, EC 1.17.1.4). Catalysed by xanthine dehydrogenase YagR molybdenum-binding subunit: QNA09_14250; xanthine dehydrogenase YagS FAD-binding subunit: QNA09_14255; xanthine dehydrogenase YagT iron-sulfur-binding subunit: QNA09_14260.

[Mycolic acid biosynthesis, meromycolic acid + alpha-carboxyacyl-CoA + trehalose => TMM => TDM/mAGP/GMM (module M00887, complete in this genome)]
(1) Very-long-chain acyl-CoA <=> Very-long-chain alpha-carboxyacyl-CoA. ATP + Very-long-chain acyl-CoA + HCO3- <=> ADP + Orthophosphate + Very-long-chain alpha-carboxyacyl-CoA (R13256, EC 6.4.1.-). Catalysed by acetyl-CoA/propionyl-CoA/long-chain acyl-CoA carboxylase, biotin carboxylase, biotin carboxyl carrier protein: QNA09_14980; long-chain acyl-CoA carboxylase carboxyl transferase subunit: QNA09_25580; propionyl-CoA/long-chain acyl-CoA carboxylase carboxyl transferase subunit: QNA09_14935; acyl-CoA carboxylase epsilon subunit: QNA09_14940.
(2) New starting compound: Meromycolic acid <=> Meromycoloyl-[acp Pks13]. ATP + Meromycolic acid + Acyl-carrier protein <=> AMP + Diphosphate + Meromycoloyl-[acp Pks13] (R13274, EC 6.2.1.-). Catalysed by fatty acyl-AMP ligase FadD32: fadD32 (QNA09_25570).
(3) Meromycoloyl-[acp Pks13] + Very-long-chain alpha-carboxyacyl-CoA + alpha,alpha-Trehalose <=> Trehalose mycolic-beta-ketoester. Meromycoloyl-[acp] + Very-long-chain alpha-carboxyacyl-CoA + alpha,alpha-Trehalose <=> Trehalose mycolic-beta-ketoester + CoA + CO2 + Acyl-carrier protein (R13275). Catalysed by polyketide synthase 13: pks13 (QNA09_25575).
(4) Trehalose mycolic-beta-ketoester <=> Trehalose monomycolate. Trehalose monomycolate + NADP+ <=> Trehalose mycolic-beta-ketoester + NADPH + H+ (R13276). Catalysed by mycolic acid reductase: cmrA (QNA09_08035).
(5) Trehalose monomycolate <=> Trehalose dimycolate. 2 Trehalose monomycolate <=> alpha,alpha-Trehalose + Trehalose dimycolate (R13277, EC 2.3.1.122). Catalysed by diacylglycerol O-acyltransferase / trehalose O-mycolyltransferase / mycolyltransferase Ag85: QNA09_03655, QNA09_25545, QNA09_27105.
(6) From the product of step 4: Trehalose monomycolate <=> mAGP. Trehalose monomycolate + AGP <=> alpha,alpha-Trehalose + mAGP (R13278, EC 2.3.1.-). Catalysed by diacylglycerol O-acyltransferase / trehalose O-mycolyltransferase / mycolyltransferase Ag85: QNA09_03655, QNA09_25545, QNA09_27105.
(7) From the product of step 4: Trehalose monomycolate + D-Glucose <=> Glucose monomycolate. Trehalose monomycolate + D-Glucose <=> alpha,alpha-Trehalose + Glucose monomycolate (R13280, EC 2.3.1.-). Catalysed by diacylglycerol O-acyltransferase / trehalose O-mycolyltransferase / mycolyltransferase Ag85: QNA09_03655, QNA09_25545, QNA09_27105.

[Ornithine biosynthesis, glutamate => ornithine (module M00028, complete in this genome)]
(1) L-Glutamate <=> N-Acetyl-L-glutamate. Acetyl-CoA + L-Glutamate <=> CoA + N-Acetyl-L-glutamate (R00259, EC 2.3.1.1). Catalysed by amino-acid N-acetyltransferase: QNA09_09385; glutamate N-acetyltransferase / amino-acid N-acetyltransferase: argJ (QNA09_11925); N-acetylglutamate synthase: QNA09_17680.
(2) N-Acetyl-L-glutamate <=> N-Acetyl-L-glutamate 5-phosphate. ATP + N-Acetyl-L-glutamate <=> ADP + N-Acetyl-L-glutamate 5-phosphate (R02649, EC 2.7.2.8). Catalysed by acetylglutamate kinase: argB (QNA09_11920).
(3) N-Acetyl-L-glutamate 5-phosphate <=> N-Acetyl-L-glutamate 5-semialdehyde. N-Acetyl-L-glutamate 5-semialdehyde + Orthophosphate + NADP+ <=> N-Acetyl-L-glutamate 5-phosphate + NADPH + H+ (R03443, EC 1.2.1.38). Catalysed by N-acetyl-gamma-glutamyl-phosphate reductase: argC (QNA09_11930).
(4) N-Acetyl-L-glutamate 5-semialdehyde <=> N-Acetylornithine. N-Acetylornithine + 2-Oxoglutarate <=> N-Acetyl-L-glutamate 5-semialdehyde + L-Glutamate (R02283, EC 2.6.1.11). Catalysed by acetylornithine/N-succinyldiaminopimelate aminotransferase: QNA09_11915.
(5) N-Acetylornithine <=> L-Ornithine. N-Acetylornithine + L-Glutamate <=> L-Ornithine + N-Acetyl-L-glutamate (R02282, EC 2.3.1.35). Catalysed by glutamate N-acetyltransferase / amino-acid N-acetyltransferase: argJ.

[Guanine ribonucleotide biosynthesis, IMP => GDP,GTP (module M00050, complete in this genome)]
(1) IMP <=> Xanthosine 5'-phosphate. IMP + NAD+ + H2O <=> Xanthosine 5'-phosphate + NADH + H+ (R01130, EC 1.1.1.205). Catalysed by IMP dehydrogenase: QNA09_15490, guaB (QNA09_15495).
(2) Xanthosine 5'-phosphate <=> GMP. ATP + Xanthosine 5'-phosphate + Ammonia <=> AMP + Diphosphate + GMP (R01230, EC 6.3.5.2). Catalysed by GMP synthase (glutamine-hydrolysing): guaA (QNA09_15480). Alternatively: ATP + Xanthosine 5'-phosphate + L-Glutamine + H2O <=> AMP + Diphosphate + GMP + L-Glutamate (R01231, EC 6.3.5.2). Catalysed by GMP synthase (glutamine-hydrolysing): guaA.
(3) GMP <=> GDP. ATP + GMP <=> ADP + GDP (R00332, EC 2.7.4.8). Catalysed by guanylate kinase: gmk (QNA09_10665).
(4) GDP <=> GTP. ATP + GDP <=> ADP + GTP (R00330, EC 2.7.4.6). Catalysed by nucleoside-diphosphate kinase: ndk.

[Pyrimidine ribonucleotide biosynthesis, UMP => UDP/UTP,CDP/CTP (module M00052, complete in this genome)]
(1) UMP <=> UDP. ATP + UMP <=> ADP + UDP (R00158, EC 2.7.4.22). Catalysed by uridylate kinase: pyrH (QNA09_09025).
(2) UDP <=> UTP. ATP + UDP <=> ADP + UTP (R00156, EC 2.7.4.6). Catalysed by nucleoside-diphosphate kinase: ndk.
(3) UTP <=> CTP. ATP + UTP + Ammonia <=> ADP + Orthophosphate + CTP (R00571, EC 6.3.4.2). Catalysed by CTP synthase: QNA09_11815. Alternatively: ATP + UTP + L-Glutamine + H2O <=> ADP + Orthophosphate + CTP + L-Glutamate (R00573, EC 6.3.4.2). Catalysed by CTP synthase: QNA09_11815.
(4) CTP <=> CDP. ATP + CDP <=> ADP + CTP (R00570, EC 2.7.4.6). Catalysed by nucleoside-diphosphate kinase: ndk.

[Ectoine biosynthesis, aspartate => ectoine (module M00033, complete in this genome)]
(1) L-Aspartate <=> 4-Phospho-L-aspartate. Reaction R00480 (QNA09_26495), as in step 1 of module M00016.
(2) 4-Phospho-L-aspartate <=> L-Aspartate 4-semialdehyde. Reaction R02291 (QNA09_26500), as in step 2 of module M00016.
(3) L-Aspartate 4-semialdehyde <=> L-2,4-Diaminobutanoate. L-Glutamate + L-Aspartate 4-semialdehyde <=> 2-Oxoglutarate + L-2,4-Diaminobutanoate (R06977, EC 2.6.1.76). Catalysed by diaminobutyrate-2-oxoglutarate transaminase: ectB (QNA09_08675).
(4) L-2,4-Diaminobutanoate <=> N(gamma)-Acetyldiaminobutyrate. L-2,4-Diaminobutanoate + Acetyl-CoA <=> N(gamma)-Acetyldiaminobutyrate + CoA (R06978, EC 2.3.1.178). Catalysed by L-2,4-diaminobutyric acid acetyltransferase: ectA (QNA09_08680).
(5) N(gamma)-Acetyldiaminobutyrate <=> Ectoine. N(gamma)-Acetyldiaminobutyrate <=> H2O + Ectoine (R06979, EC 4.2.1.108). Catalysed by L-ectoine synthase: QNA09_08670.

[Coenzyme A biosynthesis, pantothenate => CoA (module M00120, complete in this genome)]
(1) Pantothenate <=> D-4'-Phosphopantothenate. ATP + Pantothenate <=> ADP + D-4'-Phosphopantothenate (R03018, EC 2.7.1.33). Catalysed by type I pantothenate kinase: coaA (QNA09_05365); type III pantothenate kinase: QNA09_00990.
(2) D-4'-Phosphopantothenate <=> (R)-4'-Phosphopantothenoyl-L-cysteine. CTP + D-4'-Phosphopantothenate + L-Cysteine <=> CMP + Diphosphate + (R)-4'-Phosphopantothenoyl-L-cysteine (R04231, EC 6.3.2.5). Catalysed by phosphopantothenoylcysteine decarboxylase / phosphopantothenate---cysteine ligase: coaBC (QNA09_10675).
(3) (R)-4'-Phosphopantothenoyl-L-cysteine <=> Pantetheine 4'-phosphate. (R)-4'-Phosphopantothenoyl-L-cysteine <=> Pantetheine 4'-phosphate + CO2 (R03269, EC 4.1.1.36). Catalysed by phosphopantothenoylcysteine decarboxylase / phosphopantothenate---cysteine ligase: coaBC.
(4) Pantetheine 4'-phosphate <=> Dephospho-CoA. ATP + Pantetheine 4'-phosphate <=> Diphosphate + Dephospho-CoA (R03035, EC 2.7.7.3). Catalysed by pantetheine-phosphate adenylyltransferase: coaD (QNA09_08745).
(5) Dephospho-CoA <=> CoA. ATP + Dephospho-CoA <=> ADP + CoA (R00130, EC 2.7.1.24). Catalysed by dephospho-CoA kinase: coaE (QNA09_12275).

[Biotin biosynthesis, pimeloyl-ACP/CoA => biotin (module M00123, complete in this genome)]
(1) Pimeloyl-[acyl-carrier protein] <=> 8-Amino-7-oxononanoate. Pimeloyl-[acyl-carrier protein] + L-Alanine <=> 8-Amino-7-oxononanoate + Acyl-carrier protein + CO2 (R10124, EC 2.3.1.47). Catalysed by 8-amino-7-oxononanoate synthase: QNA09_12790.
(2) New starting compound: Pimeloyl-CoA <=> 8-Amino-7-oxononanoate. Pimeloyl-CoA + L-Alanine <=> 8-Amino-7-oxononanoate + CoA + CO2 (R03210, EC 2.3.1.47). Catalysed by 8-amino-7-oxononanoate synthase: QNA09_12790.
(3) 8-Amino-7-oxononanoate <=> 7,8-Diaminononanoate. S-Adenosyl-L-methionine + 8-Amino-7-oxononanoate <=> S-Adenosyl-4-methylthio-2-oxobutanoate + 7,8-Diaminononanoate (R03231, EC 2.6.1.62). Catalysed by adenosylmethionine---8-amino-7-oxononanoate aminotransferase: QNA09_12795.
(4) 7,8-Diaminononanoate <=> Dethiobiotin. ATP + 7,8-Diaminononanoate + CO2 <=> ADP + Orthophosphate + Dethiobiotin (R03182, EC 6.3.3.3). Catalysed by dethiobiotin synthetase: bioD (QNA09_12785).
(5) Dethiobiotin <=> Biotin. Dethiobiotin + Sulfur donor + 2 S-Adenosyl-L-methionine + 2 e- + 2 H+ <=> Biotin + 2 L-Methionine + 2 5'-Deoxyadenosine (R01078, EC 2.8.1.6). Catalysed by biotin synthase: bioB (QNA09_12730).

[Assimilatory sulfate reduction, sulfate => H2S (module M00176, complete in this genome)]
(1) Sulfate <=> Adenylyl sulfate. ATP + Sulfate <=> Diphosphate + Adenylyl sulfate (R00529, EC 2.7.7.4). Catalysed by bifunctional enzyme CysN/CysC: cysC (QNA09_07585); sulfate adenylyltransferase subunit 1: QNA09_13785; sulfate adenylyltransferase subunit 2: cysD (QNA09_07580), cysD (QNA09_13780).
(2) Adenylyl sulfate <=> 3'-Phosphoadenylyl sulfate. ATP + Adenylyl sulfate <=> ADP + 3'-Phosphoadenylyl sulfate (R00509, EC 2.7.1.25). Catalysed by bifunctional enzyme CysN/CysC: cysC.
(3) 3'-Phosphoadenylyl sulfate <=> Sulfite. Thioredoxin + 3'-Phosphoadenylyl sulfate <=> Thioredoxin disulfide + Sulfite + Adenosine 3',5'-bisphosphate (R02021, EC 1.8.4.8). Catalysed by phosphoadenosine phosphosulfate reductase: QNA09_13775.
(4) Sulfite <=> Hydrogen sulfide. Hydrogen sulfide + 3 NADP+ + 3 H2O <=> Sulfite + 3 NADPH + 3 H+ (R00858, EC 1.8.1.2). Catalysed by sulfite reductase (NADPH) flavoprotein alpha-component: QNA09_23510. Alternatively: Hydrogen sulfide + 6 Oxidized ferredoxin + 3 H2O <=> Sulfite + 6 Reduced ferredoxin + 6 H+ (R00859, EC 1.8.7.1). Catalysed by sulfite reductase (ferredoxin): QNA09_13770.

[Fatty acid biosynthesis, initiation (module M00082, complete in this genome)]
(1) Acetyl-CoA <=> Malonyl-CoA. Reaction R00742 (QNA09_14710, QNA09_14980, QNA09_13570), as in step 1 of module M00885.
(2) Malonyl-CoA <=> Malonyl-[acyl-carrier protein]. Reaction R01626 (QNA09_13555, QNA09_07955), as in step 2 of module M00885.
(3) From the substrate of step 1: Acetyl-CoA <=> Acetyl-[acyl-carrier protein]. Acetyl-CoA + Acyl-carrier protein <=> CoA + Acetyl-[acyl-carrier protein] (R01624, EC 2.3.1.-). Catalysed by fatty acid synthase, bacteria type: QNA09_07955.
(4) Acetyl-[acyl-carrier protein] + Malonyl-[acyl-carrier protein] <=> Acetoacetyl-[acp]. Reaction R04355 (QNA09_07955), as in step 1 of module M00083.
Alternative to steps 3-4: Acetyl-CoA + Malonyl-[acyl-carrier protein] <=> Acetoacetyl-[acp]. Acetyl-CoA + Malonyl-[acyl-carrier protein] <=> Acetoacetyl-[acp] + CoA + CO2 (R10707, EC 2.3.1.180). Catalysed by 3-oxoacyl-[acyl-carrier-protein] synthase III: QNA09_06680.

[Galactofuranan biosynthesis, decaprenyl phosphate + UDP-GlcNAc (+ dTDP-Rha/UDP-Galf) => GL-5 (module M00888, complete in this genome)]
(1) Decaprenol phosphate + UDP-N-acetyl-D-glucosamine <=> GlcNAc-pyrophosphoryldecaprenol. UDP-N-acetyl-D-glucosamine + Decaprenol phosphate <=> UMP + GlcNAc-pyrophosphoryldecaprenol (R12075, EC 2.7.8.35). Catalysed by UDP-GlcNAc:undecaprenyl-phosphate/decaprenyl-phosphate GlcNAc-1-phosphate transferase: QNA09_07685.
(2) GlcNAc-pyrophosphoryldecaprenol + dTDP-L-rhamnose <=> Rhamnosyl-N-acetyl-glucosaminyl-decaprenyl diphosphate. dTDP-L-rhamnose + GlcNAc-pyrophosphoryldecaprenol <=> dTDP + Rhamnosyl-N-acetyl-glucosaminyl-decaprenyl diphosphate (R12077, EC 2.4.1.289). Catalysed by N-acetylglucosaminyl-diphospho-decaprenol L-rhamnosyltransferase: QNA09_14875.
(3) Rhamnosyl-N-acetyl-glucosaminyl-decaprenyl diphosphate + UDP-alpha-D-galactofuranose <=> Glycolipid 3. UDP-alpha-D-galactofuranose + Rhamnosyl-N-acetyl-glucosaminyl-decaprenyl diphosphate <=> UDP + Glycolipid 3 (R12078, EC 2.4.1.287). Catalysed by rhamnopyranosyl-N-acetylglucosaminyl-diphospho-decaprenol beta-1,3/1,4-galactofuranosyltransferase: QNA09_25700.
(4) Glycolipid 3 <=> Glycolipid 4. UDP-alpha-D-galactofuranose + Glycolipid 3 <=> UDP + Glycolipid 4 (R12079, EC 2.4.1.287). Catalysed by rhamnopyranosyl-N-acetylglucosaminyl-diphospho-decaprenol beta-1,3/1,4-galactofuranosyltransferase: QNA09_25700.
(5) Glycolipid 4 <=> Glycolipid 5. UDP-alpha-D-galactofuranose + Glycolipid 4 <=> UDP + Glycolipid 5 (R12080, EC 2.4.1.288). Catalysed by galactofuranosylgalactofuranosylrhamnosyl-N-acetylglucosaminyl-diphospho-decaprenol beta-1,5/1,6-galactofuranosyltransferase: QNA09_25525, QNA09_25685.

[GABA (gamma-Aminobutyrate) shunt (module M00027, complete in this genome)]
(1) L-Glutamate <=> 4-Aminobutanoate. L-Glutamate <=> 4-Aminobutanoate + CO2 (R00261, EC 4.1.1.15). Catalysed by glutamate decarboxylase: QNA09_23455.
(2) 4-Aminobutanoate <=> Succinate semialdehyde. 4-Aminobutanoate + 2-Oxoglutarate <=> Succinate semialdehyde + L-Glutamate (R01648, EC 2.6.1.19). Catalysed by 4-aminobutyrate aminotransferase / (S)-3-amino-2-methylpropionate transaminase / 5-aminovalerate transaminase: gabT (QNA09_19140), gabT (QNA09_23255).
(3) Succinate semialdehyde <=> Succinate. Succinate semialdehyde + NAD+ + H2O <=> Succinate + NADH + H+ (R00713, EC 1.2.1.16). Catalysed by succinate-semialdehyde dehydrogenase / glutarate-semialdehyde dehydrogenase: QNA09_04455, QNA09_19145, QNA09_24900. Alternatively: Succinate semialdehyde + NADP+ + H2O <=> Succinate + NADPH + H+ (R00714, EC 1.2.1.16, 1.2.1.79). Catalysed by succinate-semialdehyde dehydrogenase / glutarate-semialdehyde dehydrogenase: QNA09_04455, QNA09_19145, QNA09_24900.

[Methionine degradation (module M00035, complete in this genome)]
(1) L-Methionine <=> S-Adenosyl-L-methionine. Orthophosphate + Diphosphate + S-Adenosyl-L-methionine <=> ATP + L-Methionine + H2O (R00177, EC 2.5.1.6). Catalysed by S-adenosylmethionine synthetase: metK (QNA09_10680).
(2) S-Adenosyl-L-methionine <=> S-Adenosyl-L-homocysteine. S-Adenosyl-L-methionine + DNA cytosine <=> S-Adenosyl-L-homocysteine + 5-Methylcytosine in DNA (R04858, EC 2.1.1.37). Catalysed by DNA (cytosine-5)-methyltransferase 1: dcm (QNA09_07000), dcm (QNA09_25790).
(3) S-Adenosyl-L-homocysteine <=> L-Homocysteine. S-Adenosyl-L-homocysteine + H2O <=> Adenosine + L-Homocysteine (R00192, EC 3.13.2.1). Catalysed by adenosylhomocysteinase: ahcY (QNA09_14810).
(4) L-Serine + L-Homocysteine <=> L-Cystathionine. L-Serine + L-Homocysteine <=> L-Cystathionine + H2O (R01290, EC 4.2.1.22). Catalysed by cystathionine beta-synthase: QNA09_05310.

[Adenine ribonucleotide biosynthesis, IMP => ADP,ATP (module M00049, complete in this genome)]
(1) IMP <=> N6-(1,2-Dicarboxyethyl)-AMP. GTP + IMP + L-Aspartate <=> GDP + Orthophosphate + N6-(1,2-Dicarboxyethyl)-AMP (R01135, EC 6.3.4.4). Catalysed by adenylosuccinate synthase: QNA09_17960.
(2) N6-(1,2-Dicarboxyethyl)-AMP <=> AMP. N6-(1,2-Dicarboxyethyl)-AMP <=> Fumarate + AMP (R01083, EC 4.3.2.2). Catalysed by adenylosuccinate lyase: purB.
(3) AMP <=> ADP. ATP + AMP <=> 2 ADP (R00127, EC 2.7.4.3). Catalysed by adenylate kinase: QNA09_15725.
(4) ADP <=> ATP. ATP + NDP <=> ADP + Nucleoside triphosphate (R00331, EC 2.7.4.6). Catalysed by nucleoside-diphosphate kinase: ndk.

[Histidine degradation, histidine => N-formiminoglutamate => glutamate (module M00045, complete in this genome)]
(1) L-Histidine <=> Urocanate. L-Histidine <=> Urocanate + Ammonia (R01168, EC 4.3.1.3). Catalysed by histidine ammonia-lyase: hutH (QNA09_17575).
(2) Urocanate <=> 4-Imidazolone-5-propanoate. 4-Imidazolone-5-propanoate <=> Urocanate + H2O (R02914, EC 4.2.1.49). Catalysed by urocanate hydratase: QNA09_17555.
(3) 4-Imidazolone-5-propanoate <=> N-Formimino-L-glutamate. 4-Imidazolone-5-propanoate + H2O <=> N-Formimino-L-glutamate (R02288, EC 3.5.2.7). Catalysed by imidazolonepropionase: hutI (QNA09_17560).
(4) N-Formimino-L-glutamate <=> N-Formyl-L-glutamate. Reaction R02286. No gene is listed for this step.
(5) N-Formyl-L-glutamate <=> L-Glutamate. Reaction R00525. No gene is listed for this step.
Alternative to steps 4-5: N-Formimino-L-glutamate <=> L-Glutamate. N-Formimino-L-glutamate + H2O <=> L-Glutamate + Formamide (R02285, EC 3.5.3.8). Catalysed by formiminoglutamase: hutG (QNA09_17565).

[Entner-Doudoroff pathway, glucose-6P => glyceraldehyde-3P + pyruvate (module M00008, complete in this genome)]
(1) beta-D-Glucose 6-phosphate <=> D-Glucono-1,5-lactone 6-phosphate. Reaction R02736 (zwf), as in step 1 of module M00004.
(2) D-Glucono-1,5-lactone 6-phosphate <=> 6-Phospho-D-gluconate. Reaction R02035 (pgl), as in step 2 of module M00004.
(3) 6-Phospho-D-gluconate <=> 2-Dehydro-3-deoxy-6-phospho-D-gluconate. 6-Phospho-D-gluconate <=> 2-Dehydro-3-deoxy-6-phospho-D-gluconate + H2O (R02036, EC 4.2.1.12). Catalysed by phosphogluconate dehydratase: edd (QNA09_22485).
(4) 2-Dehydro-3-deoxy-6-phospho-D-gluconate <=> D-Glyceraldehyde 3-phosphate + Pyruvate (R05605, EC 4.1.2.14). Catalysed by 2-dehydro-3-deoxyphosphogluconate aldolase / (4S)-4-hydroxy-2-oxoglutarate aldolase: eda (QNA09_22490).

[UDP-Glc biosynthesis, Glc => UDP-Glc (module M00549, complete in this genome)]
(1) alpha-D-Glucose <=> alpha-D-Glucose 6-phosphate. Reaction R01786 (QNA09_13165, QNA09_19855, QNA09_22505), as in step 1 of module M00001. Alternatively: Reaction R02189 (QNA09_09765), as in step 1 of module M00001.
(2) alpha-D-Glucose 6-phosphate <=> D-Glucose 1-phosphate. D-Glucose 1-phosphate <=> alpha-D-Glucose 6-phosphate (R00959, EC 5.4.2.2). Catalysed by phosphoglucomutase: pgm (QNA09_14400).
(3) D-Glucose 1-phosphate <=> UDP-glucose. UTP + D-Glucose 1-phosphate <=> Diphosphate + UDP-glucose (R00289, EC 2.7.7.9). Catalysed by UTP--glucose-1-phosphate uridylyltransferase: QNA09_04690, QNA09_18500.

[Glycine cleavage system (module M00621, complete in this genome)]
(1) Glycine + Lipoylprotein <=> [Protein]-S8-aminomethyldihydrolipoyllysine + CO2 (R03425, EC 1.4.4.2). Catalysed by glycine cleavage system P protein (glycine dehydrogenase): gcvP (QNA09_11690).
(2) [Protein]-S8-aminomethyldihydrolipoyllysine + Tetrahydrofolate <=> Dihydrolipoylprotein + 5,10-Methylenetetrahydrofolate + Ammonia (R04125, EC 2.1.2.10). Catalysed by glycine cleavage system T protein (aminomethyltransferase): gcvT (QNA09_13315).
(3) Dihydrolipoylprotein <=> Lipoylprotein. Dihydrolipoylprotein + NAD+ <=> Lipoylprotein + NADH + H+ (R03815, EC 1.8.1.4). Catalysed by dihydrolipoyl dehydrogenase: lpdA.
(4) From the substrate of step 2: Glycine + Tetrahydrofolate <=> Ammonia + 5,10-Methylenetetrahydrofolate. Glycine + Tetrahydrofolate + NAD+ <=> 5,10-Methylenetetrahydrofolate + Ammonia + CO2 + NADH + H+ (R01221, EC 1.4.1.27). Catalysed by glycine cleavage system P protein (glycine dehydrogenase): gcvP; dihydrolipoyl dehydrogenase: lpdA; glycine cleavage system T protein (aminomethyltransferase): gcvT; glycine cleavage system H protein: gcvH (QNA09_11715).

[Galactose degradation, Leloir pathway, galactose => alpha-D-glucose-1P (module M00632, complete in this genome)]
(1) D-Galactose <=> alpha-D-Galactose (R10619, EC 5.1.3.3). Catalysed by aldose 1-epimerase: QNA09_03965.
(2) alpha-D-Galactose <=> alpha-D-Galactose 1-phosphate. ATP + alpha-D-Galactose <=> ADP + alpha-D-Galactose 1-phosphate (R01092, EC 2.7.1.6). Catalysed by galactokinase: galK (QNA09_18190).
(3) alpha-D-Galactose 1-phosphate + UDP-glucose <=> UDP-alpha-D-galactose + D-Glucose 1-phosphate. UDP-glucose + alpha-D-Galactose 1-phosphate <=> D-Glucose 1-phosphate + UDP-alpha-D-galactose (R00955, EC 2.7.7.12). Catalysed by UDPglucose--hexose-1-phosphate uridylyltransferase: galT (QNA09_18195).
(4) UDP-alpha-D-galactose <=> UDP-glucose. UDP-glucose <=> UDP-alpha-D-galactose (R00291, EC 5.1.3.2). Catalysed by UDP-glucose 4-epimerase: galE (QNA09_09690), QNA09_16935, QNA09_25665.

[Catechol ortho-cleavage, catechol => 3-oxoadipate (module M00568, complete in this genome)]
(1) Catechol <=> cis,cis-Muconate. Catechol + Oxygen <=> cis,cis-Muconate (R00817, EC 1.13.11.1). Catalysed by catechol 1,2-dioxygenase: catA (QNA09_17780), catA (QNA09_21475).
(2) cis,cis-Muconate <=> (S)-5-Oxo-2,5-dihydrofuran-2-acetate (R06989, EC 5.5.1.1). Catalysed by muconate cycloisomerase: QNA09_21470.
(3) (S)-5-Oxo-2,5-dihydrofuran-2-acetate <=> 2-Oxo-2,3-dihydrofuran-5-acetate (R06990, EC 5.3.3.4). Catalysed by muconolactone D-isomerase: catC (QNA09_21465).
(4) 2-Oxo-2,3-dihydrofuran-5-acetate <=> 3-Oxoadipate. 2-Oxo-2,3-dihydrofuran-5-acetate + H2O <=> 3-Oxoadipate (R02991, EC 3.1.1.24). Catalysed by 3-oxoadipate enol-lactonase: QNA09_12875; 3-oxoadipate enol-lactonase / 4-carboxymuconolactone decarboxylase: pcaD (QNA09_21340).

[Leucine biosynthesis, 2-oxoisovalerate => 2-oxoisocaproate (module M00432, complete in this genome)]
(1) 3-Methyl-2-oxobutanoic acid + Acetyl-CoA <=> alpha-Isopropylmalate. alpha-Isopropylmalate + CoA <=> Acetyl-CoA + 3-Methyl-2-oxobutanoic acid + H2O (R01213, EC 2.3.3.13). Catalysed by 2-isopropylmalate synthase: leuA (QNA09_26485).
(2) alpha-Isopropylmalate => (2R,3S)-3-Isopropylmalate. alpha-Isopropylmalate <=> 2-Isopropylmaleate + H2O (R03968, EC 4.2.1.33). Catalysed by 3-isopropylmalate/(R)-2-methylmalate dehydratase large subunit: leuC (QNA09_13935); 3-isopropylmalate/(R)-2-methylmalate dehydratase small subunit: leuD (QNA09_13930). Then: (2R,3S)-3-Isopropylmalate <=> 2-Isopropylmaleate + H2O (R04001, EC 4.2.1.33). Catalysed by 3-isopropylmalate/(R)-2-methylmalate dehydratase large subunit: leuC; 3-isopropylmalate/(R)-2-methylmalate dehydratase small subunit: leuD.
(3) (2R,3S)-3-Isopropylmalate <=> 4-Methyl-2-oxopentanoate. (2R,3S)-3-Isopropylmalate + NAD+ <=> (2S)-2-Isopropyl-3-oxosuccinate + NADH + H+ (R04426, EC 1.1.1.85). Catalysed by 3-isopropylmalate dehydrogenase: QNA09_12325, QNA09_13985. Then: 4-Methyl-2-oxopentanoate + CO2 <=> (2S)-2-Isopropyl-3-oxosuccinate (R01652). Non-enzymatic.
